BC07LN_62 (blhansen/GEM_method_review): genome-scale metabolic model of an organism or community that the file does not name
File BC07LN_62.xml in the GitHub repository blhansen/GEM_method_review.

The model has 779 reactions, 625 metabolites and 571 genes. Metabolites by compartment: cytoplasm 286, extracellular space 123, mitochondrion 92, endoplasmic reticulum 48, peroxisome 39, Golgi apparatus 21, nucleus 8, lysosome 7, mitochondrial intermembrane space 1.
The model file names no subsystems; reactions are grouped by the subsystem or pathway that their identifiers have in BiGG, VMH, KEGG or MetaCyc, so a group may be only a fragment of its pathway.

Subsystems (reactions, genes):
- Transport, extracellular: 128, 90
- Transport, Mitochondrial: 90, 21
- Exchange/demand reaction: 70, 0
- Exchange and demand reactions: 49, 0
- Reactions with no subsystem: 43, 66
- Fatty acid oxidation: 35, 15
- Transport: 28, 16
- Nucleotide Salvage Pathway: 23, 47
- Transport, Endoplasmic Reticular: 22, 2
- Glycolysis / Gluconeogenesis: 15, 39
- Cholesterol metabolism: 15, 9
- Transport, Peroxisomal: 14, 1
- Transport, Golgi Apparatus: 14, 3
- Pyruvate metabolism: 9, 21
- Alternate Carbon Metabolism: 9, 19
- Nucleotides: 9, 11
- Sphingolipid metabolism: 9, 13
- Blood Group Biosynthesis: 8, 5
- Glycerophospholipid metabolism: 7, 16
- VITAMIN A METABOLISM: 7, 12
- Bile acid synthesis: 7, 8
- Pyrimidine catabolism: 6, 4
- Purine and Pyrimidine Biosynthesis: 6, 8
- Fructose and mannose metabolism: 6, 9
- Purine catabolism: 6, 9
- Pyrimidine synthesis: 6, 5
- Transport, Lysosomal: 6, 0
- Starch and sucrose metabolism: 5, 10
- Cofactor and Prosthetic Group Biosynthesis: 5, 4
- Tryptophan metabolism: 5, 7
- NAD Metabolism: 5, 4
- Oxidative Phosphorylation: 5, 78
- Aminosugar metabolism: 4, 8
- Bile Acid Biosynthesis: 4, 3
- Cell Envelope Biosynthesis: 4, 9
- Methionine and cysteine metabolism: 4, 9
- Nucleotide interconversion: 4, 9
- Transport, Nuclear: 4, 0
- Triacylglycerol Synthesis: 3, 10
- Cysteine Metabolism: 3, 2
- ROS Detoxification: 3, 2
- Glyoxylate and dicarboxylate metabolism: 3, 10
- Galactose metabolism: 3, 5
- Glutathione metabolism: 3, 6
- Inositol phosphate metabolism: 3, 18
- Valine, leucine, and isoleucine metabolism: 3, 5
- Arginine and proline metabolism: 3, 2
- Glycosphingolipid metabolism: 3, 0
- Squalene and cholesterol synthesis: 3, 3
- Purine metabolism: 2, 2
- R Group Synthesis: 2, 0
- Ascorbate and aldarate metabolism: 2, 2
- Steroid biosynthesis: 2, 2
- Fatty Acid Metabolism: 2, 1
- EICOSANOID METABOLISM: 2, 0
- Steroid Metabolism: 2, 2
- Anaplerotic Reactions: 2, 3
- Vitamin D: 2, 0
- Pentose phosphate pathway: 2, 3
- Thiamine metabolism: 2, 1
- Folate Metabolism: 2, 1
- Drug metabolism: 2, 1
- Propanoate metabolism: 1, 6
- Murein Recycling: 1, 1
- Aminosugars metabolism: 1, 1
- Methylglyoxal Metabolism: 1, 3
- Pentose and glucuronate interconversions: 1, 3
- Tyrosine, Tryptophan, and Phenylalanine Metabolism: 1, 1
- Carnitine shuttle: 1, 1
- Nucleotide Metabolism: 1, 2
- Fatty acid activation: 1, 2
- Methane metabolism: 1, 1
- Proline Metabolism: 1, 0
- Glycine and Serine Metabolism: 1, 0
- Glycine, serine and threonine metabolism: 1, 0
- Nitrogen metabolism: 1, 10
- Citric Acid Cycle: 1, 3
- Glutamate metabolism: 1, 1
- Histidine metabolism: 1, 3
- Pyrimidine metabolism: 1, 1
- UREA CYCLE: 1, 1
- PHOSPHATIDYLINOSITOL PHOSPHATE METABOLISM: 1, 1
- Alternate Carbon and Nitrogen source, Dipeptide Metabolism: 1, 2
- D-Alanine metabolism: 1, 2
- Secondary transporters: 1, 0
- Transport, mitochondria: 1, 0